# Cardiolipin Biosynthesis CL(8:0/12:0/13:0/a-13:0) (SMP0227032)

Organism: Homo sapiens
Category: Metabolite Pathway / Metabolic

## Description
Cardiolipin (CL) is an important component of the inner mitochondrial membrane where it constitutes about 20% of the total lipid composition. It is essential for the optimal function of numerous enzymes that are involved in mitochondrial energy metabolism (Wikipedia). Cardiolipin biosynthesis occurs mainly in the mitochondria, but there also exists an alternative synthesis route for CDP-diacylglycerol that takes place in the endoplasmic reticulum. This second route may supplement this pathway. All membrane-localized enzymes are coloured dark green in the image. First, dihydroxyacetone phosphate (or glycerone phosphate) from glycolysis is used by the cytosolic enzyme glycerol-3-phosphate dehydrogenase [NAD(+)] to synthesize sn-glycerol 3-phosphate. Second, the mitochondrial outer membrane enzyme glycerol-3-phosphate acyltransferase esterifies an acyl-group to the sn-1 position of sn-glycerol 3-phosphate to form 1-acyl-sn-glycerol 3-phosphate (lysophosphatidic acid or LPA). Third, the enzyme 1-acyl-sn-glycerol-3-phosphate acyltransferase converts LPA into phosphatidic acid (PA or 1,2-diacyl-sn-glycerol 3-phosphate) by esterifying an acyl-group to the sn-2 position of the glycerol backbone. PA is then transferred to the inner mitochondrial membrane to continue cardiolipin synthesis. Fourth, magnesium-dependent phosphatidate cytidylyltransferase catalyzes the conversion of PA into CDP-diacylglycerol. Fifth, CDP-diacylglycerol--glycerol-3-phosphate 3-phosphatidyltransferase synthesizes phosphatidylglycerophosphate (PGP). Sixth, phosphatidylglycerophosphatase and protein-tyrosine phosphatase dephosphorylates PGP to form phosphatidylglycerol (PG). Last, cardiolipin synthase catalyzes the synthesis of cardiolipin by transferring a phosphatidyl group from a second CDP-diacylglycerol to PG. It requires a divalent metal cation cofactor.

## Reactions among these elements
1. Dihydroxyacetone phosphate + NADH => Glycerol 3-phosphate + NAD; catalyst: Glycerol-3-phosphate dehydrogenase [NAD(+)], cytoplasmic (GPD1)
2. Octanoyl-CoA + Glycerol 3-phosphate => Coenzyme A + LysoPA(8:0/0:0); catalyst: Glycerol-3-phosphate acyltransferase (GPAM)
3. LysoPA(8:0/0:0) + Lauroyl-CoA => Coenzyme A + PA(8:0/12:0); catalyst: 1-Acyl-sn-glycerol-3-phosphate acyltransferase epsilon

## Proteins
Glycerol-3-phosphate dehydrogenase [NAD(+)], cytoplasmic (GPD1, P21695); 1-Acyl-sn-glycerol-3-phosphate acyltransferase epsilon (AGPAT5, Q9NUQ2); Phosphatidate cytidylyltransferase 2 (CDS2, O95674); CDP-diacylglycerol--glycerol-3-phosphate 3-phosphatidyltransferase, mitochondrial (PGS1, Q32NB8); Phosphatidylglycerophosphatase and protein-tyrosine phosphatase 1 (PTPMT1, Q8WUK0); Cardiolipin synthase (CRLS1, Q9UJA2); Glycerol-3-phosphate acyltransferase

## Genes in the diagram
GPAM

## Metabolites
Coenzyme A; Cytidine monophosphate; Cytidine triphosphate; Dihydroxyacetone phosphate; Glycerol 3-phosphate; Hydrogen Ion; Lauroyl-CoA; LysoPA(8:0/0:0); NAD; NADH; Octanoyl-CoA; PA(8:0/12:0); PG(16:0/16:0); Phosphate; Pyrophosphate; Water

## References
PMID 16678169, PMID 21173190, PMID 22409430, PMID 18238778, PMID 16460752, PMID 24549054, PMID 7772607, PMID 14702039, PMID 17974005